A KEGG organism pathway
Organism: Nocardioides rotundus (Prokaryotes > Bacteria > Actinomycetota > Nocardioides)
Projected from a reference pathway through KEGG orthologs, so not all of it need apply to this organism.
Only part of this genome's gene assignments is listed here.

Reaction sequence 1:
1. D-Fructose 6-phosphate => D-Glucosamine 6-phosphate. L-Glutamine + D-Fructose 6-phosphate <=> L-Glutamate + D-Glucosamine 6-phosphate (R00768, EC 2.6.1.16). Catalysed by glutamine---fructose-6-phosphate transaminase (isomerizing): K8W59_01305, glmS (K8W59_05405).
2. D-Glucosamine 6-phosphate => alpha-D-Glucosamine 1-phosphate. alpha-D-Glucosamine 1-phosphate <=> D-Glucosamine 6-phosphate (R02060, EC 5.4.2.10). Catalysed by phosphoglucosamine mutase: glmM (K8W59_05395).
3. alpha-D-Glucosamine 1-phosphate => N-Acetyl-alpha-D-glucosamine 1-phosphate. Acetyl-CoA + alpha-D-Glucosamine 1-phosphate <=> CoA + N-Acetyl-alpha-D-glucosamine 1-phosphate (R05332, EC 2.3.1.157). Catalysed by bifunctional UDP-N-acetylglucosamine pyrophosphorylase / glucosamine-1-phosphate N-acetyltransferase: glmU (K8W59_03385).
4. N-Acetyl-alpha-D-glucosamine 1-phosphate => UDP-N-acetyl-alpha-D-glucosamine. UTP + N-Acetyl-alpha-D-glucosamine 1-phosphate <=> Diphosphate + UDP-N-acetyl-alpha-D-glucosamine (R00416, EC 2.7.7.23). Catalysed by bifunctional UDP-N-acetylglucosamine pyrophosphorylase / glucosamine-1-phosphate N-acetyltransferase: glmU.
5. UDP-N-acetyl-alpha-D-glucosamine => UDP-N-acetyl-3-(1-carboxyvinyl)-D-glucosamine. Phosphoenolpyruvate + UDP-N-acetyl-alpha-D-glucosamine <=> UDP-N-acetyl-3-(1-carboxyvinyl)-D-glucosamine + Orthophosphate (R00660, EC 2.5.1.7). Catalysed by UDP-N-acetylglucosamine 1-carboxyvinyltransferase: K8W59_08625.
6. UDP-N-acetyl-3-(1-carboxyvinyl)-D-glucosamine => UDP-N-acetylmuramate. UDP-N-acetylmuramate + NAD+ <=> UDP-N-acetyl-3-(1-carboxyvinyl)-D-glucosamine + NADH + H+ (R03191, EC 1.3.1.98). Catalysed by UDP-N-acetylmuramate dehydrogenase: K8W59_02025. Alternatively: UDP-N-acetylmuramate + NADP+ <=> UDP-N-acetyl-3-(1-carboxyvinyl)-D-glucosamine + NADPH + H+ (R03192, EC 1.3.1.98). Catalysed by UDP-N-acetylmuramate dehydrogenase: K8W59_02025.

Reaction sequence 2:
1. alpha-D-Glucose => alpha-D-Glucose 6-phosphate. ATP + alpha-D-Glucose <=> ADP + alpha-D-Glucose 6-phosphate (R01786, EC 2.7.1.2). Catalysed by glucokinase: K8W59_05570, K8W59_05575, K8W59_11580. Alternatively: Polyphosphate + alpha-D-Glucose <=> Polyphosphate + alpha-D-Glucose 6-phosphate (R02189, EC 2.7.1.63). Catalysed by polyphosphate glucokinase: K8W59_00245.
2. alpha-D-Glucose 6-phosphate => D-Glucose 1-phosphate. D-Glucose 1-phosphate <=> alpha-D-Glucose 6-phosphate (R00959, EC 5.4.2.2). Catalysed by phosphoglucomutase: pgm (K8W59_01335).
3. D-Glucose 1-phosphate => UDP-glucose. UTP + D-Glucose 1-phosphate <=> Diphosphate + UDP-glucose (R00289, EC 2.7.7.9). Catalysed by UTP--glucose-1-phosphate uridylyltransferase: K8W59_02335.

Reaction sequence 3:
1. D-Glucose 1-phosphate => dTDP-glucose. dTTP + D-Glucose 1-phosphate <=> Diphosphate + dTDP-glucose (R02328, EC 2.7.7.24). Catalysed by glucose-1-phosphate thymidylyltransferase: rfbA (K8W59_03300).
2. dTDP-glucose => dTDP-4-oxo-6-deoxy-D-glucose. dTDP-glucose <=> dTDP-4-oxo-6-deoxy-D-glucose + H2O (R06513, EC 4.2.1.46). Catalysed by dTDP-glucose 4,6-dehydratase: rfbB (K8W59_15445).
3. dTDP-4-oxo-6-deoxy-D-glucose <=> dTDP-4-dehydro-beta-L-rhamnose (R06514, EC 5.1.3.13). Catalysed by dTDP-4-dehydrorhamnose 3,5-epimerase: rfbC (K8W59_02930); dTDP-4-dehydrorhamnose 3,5-epimerase/reductase: K8W59_03305.
4. dTDP-4-dehydro-beta-L-rhamnose => dTDP-L-rhamnose. dTDP-L-rhamnose + NADP+ <=> dTDP-4-dehydro-beta-L-rhamnose + NADPH + H+ (R02777, EC 1.1.1.133). Catalysed by dTDP-4-dehydrorhamnose 3,5-epimerase/reductase: K8W59_03305.

Reaction sequence 4:
1. D-Fructose 6-phosphate <=> D-Mannose 6-phosphate. D-Mannose 6-phosphate <=> D-Fructose 6-phosphate (R00772, EC 5.3.1.8). Catalysed by mannose-6-phosphate isomerase: manA (K8W59_15520).
2. D-Mannose 6-phosphate <=> D-Mannose 1-phosphate (R01818, EC 5.4.2.8). Catalysed by phosphomannomutase: K8W59_12160, K8W59_12515.
3. D-Mannose 1-phosphate => GDP-mannose. GTP + D-Mannose 1-phosphate <=> Diphosphate + GDP-mannose (R00885, EC 2.7.7.13). Catalysed by mannose-1-phosphate guanylyltransferase: K8W59_12205.

Reaction sequence 5:
1. UDP-glucose <=> UDP-alpha-D-galactose (R00291, EC 5.1.3.2). Catalysed by UDP-glucose 4-epimerase: galE (K8W59_15440), K8W59_16490, K8W59_16675.
2. UDP-alpha-D-galactose <=> UDP-alpha-D-galactofuranose (R00505, EC 5.4.99.9). Catalysed by UDP-galactopyranose mutase: glf (K8W59_12260).

Further reactions:
D-Glucose 1-phosphate => CDP-glucose. CTP + D-Glucose 1-phosphate <=> Diphosphate + CDP-glucose (R00956, EC 2.7.7.33). Catalysed by glucose-1-phosphate cytidylyltransferase: K8W59_02940.
GDP-mannose => GDP-4-dehydro-6-deoxy-D-mannose. GDP-mannose <=> GDP-4-dehydro-6-deoxy-D-mannose + H2O (R00888, EC 4.2.1.47). Catalysed by GDPmannose 4,6-dehydratase: K8W59_15430, K8W59_15435, gmd (K8W59_15525).
dTDP-4-oxo-6-deoxy-D-glucose => dTDP-4-amino-4,6-dideoxy-D-galactose. dTDP-4-amino-4,6-dideoxy-D-galactose + 2-Oxoglutarate <=> dTDP-4-oxo-6-deoxy-D-glucose + L-Glutamate (R04438, EC 2.6.1.59). Catalysed by dTDP-4-amino-4,6-dideoxygalactose transaminase: rffA (K8W59_04005).
UDP-glucose => UDP-glucuronate. UDP-glucose + H2O + 2 NAD+ <=> UDP-glucuronate + 2 NADH + 2 H+ (R00286, EC 1.1.1.22). Catalysed by UDPglucose 6-dehydrogenase: K8W59_00630.
alpha-D-Galactose => alpha-D-Galactose 1-phosphate. ATP + alpha-D-Galactose <=> ADP + alpha-D-Galactose 1-phosphate (R01092, EC 2.7.1.6). Catalysed by galactokinase: galK (K8W59_09085).
D-Glucose 1-phosphate => ADP-glucose. ATP + D-Glucose 1-phosphate <=> Diphosphate + ADP-glucose (R00948, EC 2.7.7.27). Catalysed by glucose-1-phosphate adenylyltransferase: glgC (K8W59_03135).
alpha-D-Glucose 6-phosphate <=> D-Fructose 6-phosphate (R13199, EC 5.3.1.9). Catalysed by glucose-6-phosphate isomerase: pgi (K8W59_09430).
UDP-L-arabinose <=> UDP-L-arabinofuranose (R09009, EC 5.4.99.9). Catalysed by UDP-galactopyranose mutase: glf.
D-Fructose => D-Fructose 6-phosphate. ATP + D-Fructose <=> ADP + D-Fructose 6-phosphate (R00760, EC 2.7.1.4). Catalysed by fructokinase: K8W59_05310.

The pathway described above: Biosynthesis of nucleotide sugars - Nocardioides rotundus
KEGG pathway nro01250
Class: Pathway map

Modules complete in this genome:
UDP-Glc biosynthesis, Glc => UDP-Glc (M00549)
dTDP-L-Rha biosynthesis, Glc-1P => dTDP-L-Rha (M00793)
UDP-GlcNAc biosynthesis, prokaryotes, Fru-6P => UDP-GlcNAc (M00909)
UDP-MurNAc biosynthesis, Fru-6P => UDP-MurNAc (M00995)
UDP-Galf biosynthesis, UDP-Glc => UDP-Galf (M01004)
GDP-Man biosynthesis, Fru-6P => GDP-Man (M01000)
